Ubiquinone Biosynthesis in Streptomyces coelicolor A3(2)
Subsystem of Streptomyces coelicolor A3(2) SEED model (ModelSEED/ProjectNotebooks), a genome-scale metabolic model of Streptomyces coelicolor A3(2). It holds 5 reactions and 8 genes.

- S-Adenosyl-L-methionine + 2-Octaprenyl-6-methoxy-1,4-benzoquinone → S-Adenosyl-homocysteine + H+ + 2-Octaprenyl-3-methyl-6-methoxy-1,4-benzoquinone in the cytosol. rxn03397 (EC 2.1.1.-), encoded by peg.3412 or peg.4511.
- S-Adenosyl-L-methionine + 2-Octaprenyl-6-hydroxyphenol ⇌ S-Adenosyl-homocysteine + H+ + 2-Octaprenyl-6-methoxyphenol in the cytosol. 2-octaprenyl-6-hydroxyphenol methylase (EC 2.1.1.64), encoded by peg.7147.
- 4-Hydroxybenzoate + Farnesylfarnesylgeraniol → PPi + 3-Octaprenyl-4-hydroxybenzoate in the cytosol. Hydroxybenzoate octaprenyltransferase (EC 2.5.1.-), encoded by peg.4446.
- H+ + 3-Octaprenyl-4-hydroxybenzoate → CO2 + 2-Octaprenylphenol in the cytosol. Octaprenyl-hydroxybenzoate decarboxylase (EC 4.1.1.-), encoded by peg.4445 and peg.4447.
- NADPH + O2 + H+ + 2-Octaprenylphenol → H2O + NADP + 2-Octaprenyl-6-hydroxyphenol in the cytosol. rxn03394 (EC 1.14.13.-), encoded by peg.1245 or peg.5147.